One subsystem of PlantCoreMetabolism v1.3.0 (NAMlab/PlantEd), a genome-scale metabolic model of an organism or community that the file does not name: 51 reactions.

reaction | equation | compartment | EC | gene rule | PMID
LEUCINE--TRNA-LIGASE-RXN:Leucine--tRNA ligase | H+ + LEU + LEU_tRNAs + ATP => Charged LEU tRNAs + AMP + PPI | cytoplasm | 6.1.1.4 | - | -
ASPARTATE--TRNA-LIGASE-RXN:Aspartate--tRNA ligase | H+ + ASP_tRNAs + L-ASPARTATE + ATP => Charged ASP tRNAs + AMP + PPI | cytoplasm | 6.1.1.12 | - | -
GLUTAMINE--TRNA-LIGASE-RXN:Glutamine--tRNA ligase | GLN + H+ + GLN_tRNAs + ATP => Charged GLN tRNAs + AMP + PPI | cytoplasm | 6.1.1.18 | - | -
GLURS-RXN:Glutamate--tRNA ligase | H+ + GLT + GLT_tRNAs + ATP => Charged GLT tRNAs + AMP + PPI | cytoplasm | 6.1.1.17 | - | -
SERINE--TRNA-LIGASE-RXN:Serine--tRNA ligase | H+ + SER + SER_tRNAs + ATP => Charged SER tRNAs + AMP + PPI | cytoplasm | 6.1.1.11 | - | -
HISTIDINE--TRNA-LIGASE-RXN:Histidine--tRNA ligase | H+ + HIS + HIS_tRNAs + ATP => AMP + Charged HIS tRNAs + PPI | cytoplasm | 6.1.1.21 | - | -
THREONINE--TRNA-LIGASE-RXN:Threonine--tRNA ligase | H+ + THR_tRNAs + THR + ATP => Charged THR tRNAs + AMP + PPI | cytoplasm | 6.1.1.3 | - | -
LYSINE--TRNA-LIGASE-RXN:Lysine--tRNA ligase | H+ + LYS_tRNAs + LYS + ATP => Charged LYS tRNAs + AMP + PPI | cytoplasm | 6.1.1.6 | - | -
ISOLEUCINE--TRNA-LIGASE-RXN:Isoleucine--tRNA ligase | ILE_tRNAs + H+ + ILE + ATP => Charged ILE tRNAs + AMP + PPI | cytoplasm | 6.1.1.5 | - | -
GLYCINE--TRNA-LIGASE-RXN:Glycine--tRNA ligase | GLY_tRNAs + GLY + H+ + ATP => Charged GLY tRNAs + AMP + PPI | cytoplasm | 6.1.1.14 | - | -
ALANINE--TRNA-LIGASE-RXN:Alanine--tRNA ligase | H+ + L-ALPHA-ALANINE + ALA_tRNAs + ATP => Charged ALA tRNAs + AMP + PPI | cytoplasm | 6.1.1.7 | - | -
PHENYLALANINE--TRNA-LIGASE-RXN:Phenylalanine--tRNA ligase | PHE + H+ + PHE_tRNAs + ATP => Charged PHE tRNAs + AMP + PPI | cytoplasm | 6.1.1.20 | - | -
TYROSINE--TRNA-LIGASE-RXN:Tyrosine--tRNA ligase | H+ + TYR + TYR_tRNAs + ATP => Charged TYR tRNAs + AMP + PPI | cytoplasm | 6.1.1.1 | - | -
VALINE--TRNA-LIGASE-RXN:Valine--tRNA ligase | H+ + VAL + VAL_tRNAs + ATP => Charged VAL tRNAs + AMP + PPI | cytoplasm | 6.1.1.9 | - | -
METHIONINE--TRNA-LIGASE-RXN:Methionine--tRNA ligase | H+ + MET + MET_tRNAs + ATP => Charged MET tRNAs + AMP + PPI | cytoplasm | 6.1.1.10 | - | -
ASPARAGINE--TRNA-LIGASE-RXN:Asparagine--tRNA ligase | ASN + H+ + ASN_tRNAs + ATP => AMP + Charged ASN tRNAs + PPI | cytoplasm | 6.1.1.22 | - | -
ARGININE--TRNA-LIGASE-RXN:Arginine--tRNA ligase | H+ + ARG_tRNAs + ARG + ATP => Charged ARG tRNAs + AMP + PPI | cytoplasm | 6.1.1.19 | - | -
LEUCINE--TRNA-LIGASE-RXN:Leucine--tRNA ligase | H+ + LEU + LEU_tRNAs + ATP => Charged LEU tRNAs + AMP + PPI | cytoplasm | 6.1.1.4 | - | -
ASPARTATE--TRNA-LIGASE-RXN:Aspartate--tRNA ligase | ASP_tRNAs + L-ASPARTATE + H+ + ATP => Charged ASP tRNAs + AMP + PPI | cytoplasm | 6.1.1.12 | - | -
GLUTAMINE--TRNA-LIGASE-RXN:Glutamine--tRNA ligase | GLN + GLN_tRNAs + H+ + ATP => Charged GLN tRNAs + AMP + PPI | cytoplasm | 6.1.1.18 | - | -
GLURS-RXN:Glutamate--tRNA ligase | H+ + GLT + GLT_tRNAs + ATP => Charged GLT tRNAs + AMP + PPI | cytoplasm | 6.1.1.17 | - | -
SERINE--TRNA-LIGASE-RXN:Serine--tRNA ligase | SER + SER_tRNAs + H+ + ATP => Charged SER tRNAs + AMP + PPI | cytoplasm | 6.1.1.11 | - | -
HISTIDINE--TRNA-LIGASE-RXN:Histidine--tRNA ligase | HIS + HIS_tRNAs + H+ + ATP => Charged HIS tRNAs + AMP + PPI | cytoplasm | 6.1.1.21 | - | -
THREONINE--TRNA-LIGASE-RXN:Threonine--tRNA ligase | THR + H+ + THR_tRNAs + ATP => Charged THR tRNAs + AMP + PPI | cytoplasm | 6.1.1.3 | - | -
LYSINE--TRNA-LIGASE-RXN:Lysine--tRNA ligase | H+ + LYS_tRNAs + LYS + ATP => Charged LYS tRNAs + AMP + PPI | cytoplasm | 6.1.1.6 | - | -
ISOLEUCINE--TRNA-LIGASE-RXN:Isoleucine--tRNA ligase | ILE + ILE_tRNAs + H+ + ATP => Charged ILE tRNAs + AMP + PPI | cytoplasm | 6.1.1.5 | - | -
GLYCINE--TRNA-LIGASE-RXN:Glycine--tRNA ligase | GLY + GLY_tRNAs + H+ + ATP => Charged GLY tRNAs + AMP + PPI | cytoplasm | 6.1.1.14 | - | -
ALANINE--TRNA-LIGASE-RXN:Alanine--tRNA ligase | ALA_tRNAs + H+ + L-ALPHA-ALANINE + ATP => Charged ALA tRNAs + AMP + PPI | cytoplasm | 6.1.1.7 | - | -
PHENYLALANINE--TRNA-LIGASE-RXN:Phenylalanine--tRNA ligase | PHE + PHE_tRNAs + H+ + ATP => Charged PHE tRNAs + AMP + PPI | cytoplasm | 6.1.1.20 | - | -
TYROSINE--TRNA-LIGASE-RXN:Tyrosine--tRNA ligase | TYR + TYR_tRNAs + H+ + ATP => Charged TYR tRNAs + AMP + PPI | cytoplasm | 6.1.1.1 | - | -
VALINE--TRNA-LIGASE-RXN:Valine--tRNA ligase | VAL + VAL_tRNAs + H+ + ATP => Charged VAL tRNAs + AMP + PPI | cytoplasm | 6.1.1.9 | - | -
METHIONINE--TRNA-LIGASE-RXN:Methionine--tRNA ligase | H+ + MET + MET_tRNAs + ATP => Charged MET tRNAs + AMP + PPI | cytoplasm | 6.1.1.10 | - | -
ASPARAGINE--TRNA-LIGASE-RXN:Asparagine--tRNA ligase | ASN + H+ + ASN_tRNAs + ATP => AMP + Charged ASN tRNAs + PPI | cytoplasm | 6.1.1.22 | - | -
ARGININE--TRNA-LIGASE-RXN:Arginine--tRNA ligase | H+ + ARG_tRNAs + ARG + ATP => Charged ARG tRNAs + AMP + PPI | cytoplasm | 6.1.1.19 | - | -
LEUCINE--TRNA-LIGASE-RXN:Leucine--tRNA ligase | H+ + LEU + LEU_tRNAs + ATP => Charged LEU tRNAs + AMP + PPI | cytoplasm | 6.1.1.4 | - | -
ASPARTATE--TRNA-LIGASE-RXN:Aspartate--tRNA ligase | ASP_tRNAs + L-ASPARTATE + H+ + ATP => Charged ASP tRNAs + AMP + PPI | cytoplasm | 6.1.1.12 | - | -
GLUTAMINE--TRNA-LIGASE-RXN:Glutamine--tRNA ligase | GLN + GLN_tRNAs + H+ + ATP => Charged GLN tRNAs + AMP + PPI | cytoplasm | 6.1.1.18 | - | -
GLURS-RXN:Glutamate--tRNA ligase | H+ + GLT + GLT_tRNAs + ATP => Charged GLT tRNAs + AMP + PPI | cytoplasm | 6.1.1.17 | - | -
SERINE--TRNA-LIGASE-RXN:Serine--tRNA ligase | SER + SER_tRNAs + H+ + ATP => Charged SER tRNAs + AMP + PPI | cytoplasm | 6.1.1.11 | - | -
HISTIDINE--TRNA-LIGASE-RXN:Histidine--tRNA ligase | HIS + HIS_tRNAs + H+ + ATP => Charged HIS tRNAs + AMP + PPI | cytoplasm | 6.1.1.21 | - | -
THREONINE--TRNA-LIGASE-RXN:Threonine--tRNA ligase | THR + H+ + THR_tRNAs + ATP => Charged THR tRNAs + AMP + PPI | cytoplasm | 6.1.1.3 | - | -
LYSINE--TRNA-LIGASE-RXN:Lysine--tRNA ligase | H+ + LYS_tRNAs + LYS + ATP => Charged LYS tRNAs + AMP + PPI | cytoplasm | 6.1.1.6 | - | -
ISOLEUCINE--TRNA-LIGASE-RXN:Isoleucine--tRNA ligase | ILE + ILE_tRNAs + H+ + ATP => Charged ILE tRNAs + AMP + PPI | cytoplasm | 6.1.1.5 | - | -
GLYCINE--TRNA-LIGASE-RXN:Glycine--tRNA ligase | GLY + GLY_tRNAs + H+ + ATP => Charged GLY tRNAs + AMP + PPI | cytoplasm | 6.1.1.14 | - | -
ALANINE--TRNA-LIGASE-RXN:Alanine--tRNA ligase | ALA_tRNAs + H+ + L-ALPHA-ALANINE + ATP => Charged ALA tRNAs + AMP + PPI | cytoplasm | 6.1.1.7 | - | -
PHENYLALANINE--TRNA-LIGASE-RXN:Phenylalanine--tRNA ligase | PHE + PHE_tRNAs + H+ + ATP => Charged PHE tRNAs + AMP + PPI | cytoplasm | 6.1.1.20 | - | -
TYROSINE--TRNA-LIGASE-RXN:Tyrosine--tRNA ligase | TYR + TYR_tRNAs + H+ + ATP => Charged TYR tRNAs + AMP + PPI | cytoplasm | 6.1.1.1 | - | -
VALINE--TRNA-LIGASE-RXN:Valine--tRNA ligase | VAL + VAL_tRNAs + H+ + ATP => Charged VAL tRNAs + AMP + PPI | cytoplasm | 6.1.1.9 | - | -
METHIONINE--TRNA-LIGASE-RXN:Methionine--tRNA ligase | H+ + MET + MET_tRNAs + ATP => Charged MET tRNAs + AMP + PPI | cytoplasm | 6.1.1.10 | - | -
ASPARAGINE--TRNA-LIGASE-RXN:Asparagine--tRNA ligase | ASN + H+ + ASN_tRNAs + ATP => AMP + Charged ASN tRNAs + PPI | cytoplasm | 6.1.1.22 | - | -
ARGININE--TRNA-LIGASE-RXN:Arginine--tRNA ligase | H+ + ARG_tRNAs + ARG + ATP => Charged ARG tRNAs + AMP + PPI | cytoplasm | 6.1.1.19 | - | -

Subsystem: tRNAchargingpathway